One subsystem of blankName (QuantitativeBiology/ai-hackathon-humangem), a genome-scale metabolic model of Homo sapiens: 16 reactions and 20 genes.

reaction | equation | compartment | EC | gene rule | PMID
spermidine:oxygen oxidoreductase (spermidine-forming) | H2O + O2 + spermine -> 3-amino-propanal + H2O2 + spermidine | cytosol | 1.5.3.17 | SMOX | -
MAR04079 | 3-amino-propanal + H2O + NADP+ -> beta-alanine + 2 H+ + NADPH | cytosol | 1.2.1.3 | ALDH3A2 or ALDH2 or ALDH1B1 or ALDH9A1 or ALDH7A1 | -
L-histidine:beta-alanine ligase (ADP-forming) | ATP + beta-alanine + histidine -> AMP + carnosine + H+ + PPi | cytosol | 6.3.2.11 | CARNS1 | 448355, 487087
Nalpha-(beta-alanyl)-L-histidine hydrolase | carnosine + H2O -> beta-alanine + histidine | cytosol | 3.4.13.3, 3.4.13.20 | CNDP2 or CNDP1 | 2334521, 4026801
MAR07993 | 3-amino-propanal + H2O + NAD+ -> beta-alanine + 2 H+ + NADH | cytosol | 1.2.1.3 | ALDH3A2 or ALDH2 or ALDH1B1 or ALDH9A1 or ALDH7A1 | -
spermidine:(acceptor) oxidoreductase | H2O + O2 + spermidine -> 1,3-diaminopropane + 4-aminobutanal + H2O2 | cytosol | - | - | -
MAR07992 | 1,3-diaminopropane + H2O + O2 -> 3-amino-propanal + H+ + H2O2 + NH3 | cytosol | 1.4.3.6, 1.4.3.21, 1.4.3.22 | AOC1 or AOC3 or AOC2 | 15035803, 8920635, 9653080
4-aminobutanal:NAD+ 1-oxidoreductase | 4-aminobutanal + H2O + NAD+ -> 4-aminobutyrate + 2 H+ + NADH | cytosol | 1.2.1.19 | ALDH9A1 | -
L-aspartate 1-carboxy-lyase (beta-alanine-forming) | aspartate + H+ -> beta-alanine + CO2 | cytosol | 4.1.1.11, 4.1.1.15 | GAD1 or GAD2 | 10411630, 12887686, 1516767, 2878977, 6387051, 6707648
beta-alanine:2-oxoglutarate aminotransferase | 3-oxopropanoate + glutamate <-> AKG + beta-alanine | mitochondria | 2.6.1.55, 2.6.1.19 | ABAT | 10447691, 23842, 3113494, 3132542, 4154214, 4719123, 7851425
3-ureidopropanoate amidohydrolase | 3-ureidopropionate + H+ + H2O -> beta-alanine + CO2 + NH3 | cytosol | 3.5.1.6 | UPB1 | 10542323, 15638804, 3678231
4-aminobutanal:NAD+ 1-oxidoreductase | 4-aminobutanal + H2O + NAD+ -> 4-aminobutyrate + 2 H+ + NADH | mitochondria | 1.2.1.3, 1.2.1.19 | ALDH3A2 or ALDH2 or ALDH1B1 or ALDH9A1 or ALDH7A1 | 2925663, 8155713, 8269919, 8786138, 9417993
3-Hydroxypropionyl-CoA hydro-lyase | acrylyl-CoA + H2O <-> 3-hydroxypropionyl-CoA | mitochondria | 4.2.1.17 | ECHS1 | 10671535
3-Hydroxyisobutyryl-Coenzyme A Hydrolase | H2O + 3-hydroxypropionyl-CoA -> CoA + H+ + hydracrylate | cytosol | 3.1.2.4 | HIBCH | 8824301
Beta-Aminopropion Aldehyde:NAD+ Oxidoreductase, Mitochondrial | H2O + NAD+ + 3-amino-propanal -> beta-alanine + 2 H+ + NADH | mitochondria | 1.5.1.12 | ALDH2 or ALDH1B1 or ALDH4A1 | -
Propenoyl Coenzyme A Hydrolase, Peroxisomal | H2O + acrylyl-CoA -> 3-hydroxypropionyl-CoA | peroxisome | 4.2.1.17 | EHHADH | 8188243

Genes: SMOX, ALDH3A2, ALDH2, ALDH1B1, ALDH9A1, ALDH7A1, GAD1, GAD2, ABAT, UPB1, CARNS1, CNDP2, CNDP1, ECHS1, AOC1, AOC3, AOC2, HIBCH, ALDH4A1, EHHADH

Subsystem: Beta-alanine metabolism